A KEGG organism pathway
Organism: Mycoplasmopsis bovis CQ-W70 (Prokaryotes > Bacteria > Mycoplasmatota > Mycoplasmopsis)
Projected from a reference pathway through KEGG orthologs, so not all of it need apply to this organism.
Only part of this genome's gene assignments is listed here.

Reactions
* sn-Glycerol 3-phosphate <=> Glycerone phosphate. sn-Glycerol 3-phosphate + NAD+ <=> Glycerone phosphate + NADH + H+ (R00842, EC 1.1.1.94). Catalysed by glycerol-3-phosphate dehydrogenase (NAD(P)+): K668_00260.
* sn-Glycerol 3-phosphate <=> Glycerone phosphate. sn-Glycerol 3-phosphate + NADP+ <=> Glycerone phosphate + NADPH + H+ (R00844, EC 1.1.1.94). Catalysed by glycerol-3-phosphate dehydrogenase (NAD(P)+): K668_00260.

Name of this pathway: Glycerophospholipid metabolism - Mycoplasmopsis bovis CQ-W70
KEGG pathway mbq00564
Class: Metabolism > Lipid metabolism
